cis-genanyl-CoA degradation in an organism or community that the file does not name
Subsystem of GCA_051201525.1 (dienerlab/2026_strain_course), a genome-scale metabolic model of an organism or community that the file does not name. It holds 3 reactions and 2 genes.

1. 3-hydroxy-3-(4-methylpent-3-en-1-yl)glutaryl-CoA acetate-lyase (7-methyl-3-oxooct-6-enoyl-CoA-forming) (rxn07879_c0), EC 4.1.3.4
   3-Hydroxy-3-(4-methylpent-3-en-1-yl)glutaryl-CoA <-> Acetate + 7-Methyl-3-oxo-6-octenoyl-CoA  (cytosol)
   Genes: CP170812_1_572

2. 7-methyl-3-oxo-6-octenoyl-CoA:acetyl-CoA C-acyltransferase (rxn07880_c0), EC 2.3.1.16, 2.3.1.9
   CoA + 7-Methyl-3-oxo-6-octenoyl-CoA <-> Acetyl-CoA + 5-Methylhex-4-enoyl-CoA  (cytosol)
   Genes: CP170812_1_1181

3. 3-methylcrotonyl-CoA:acetyl-CoA C-acyltransferase (rxn07884_c0), EC 2.3.1.16, 2.3.1.9
   CoA + 5-Methyl-3-oxo-4-hexenoyl-CoA <-> H+ + Acetyl-CoA + Dimethylacryloyl-CoA  (cytosol)
   Genes: CP170812_1_1181